# Biosynthesis of nucleotide sugars - Dactylosporangium roseum
KEGG pathway dros01250
Organism: Dactylosporangium roseum (Prokaryotes > Bacteria > Actinomycetota > Dactylosporangium)
Derived from the reference map by orthology, which does not show that the pathway is active here.
Only part of this genome's gene assignments is listed here.
Class: Pathway map

## dTDP-L-Rha biosynthesis, Glc-1P => dTDP-L-Rha (module M00793, complete in this genome)
Step 1: D-Glucose 1-phosphate => dTDP-glucose. dTTP + D-Glucose 1-phosphate <=> Diphosphate + dTDP-glucose (R02328, EC 2.7.7.24). Catalysed by glucose-1-phosphate thymidylyltransferase: rfbA (Drose_17425).
Step 2: dTDP-glucose => dTDP-4-oxo-6-deoxy-D-glucose. dTDP-glucose <=> dTDP-4-oxo-6-deoxy-D-glucose + H2O (R06513, EC 4.2.1.46). Catalysed by dTDP-glucose 4,6-dehydratase: rfbB (Drose_17420), rfbB (Drose_26035), Drose_37755.
Step 3: dTDP-4-oxo-6-deoxy-D-glucose <=> dTDP-4-dehydro-beta-L-rhamnose (R06514, EC 5.1.3.13). Catalysed by dTDP-4-dehydrorhamnose 3,5-epimerase: Drose_17435.
Step 4: dTDP-4-dehydro-beta-L-rhamnose => dTDP-L-rhamnose. dTDP-L-rhamnose + NADP+ <=> dTDP-4-dehydro-beta-L-rhamnose + NADPH + H+ (R02777, EC 1.1.1.133). Catalysed by dTDP-4-dehydrorhamnose reductase: rfbD (Drose_17415), Drose_20075.

## UDP-MurNAc biosynthesis, Fru-6P => UDP-MurNAc (module M00995, complete in this genome)
Step 1: D-Fructose 6-phosphate => D-Glucosamine 6-phosphate. L-Glutamine + D-Fructose 6-phosphate <=> L-Glutamate + D-Glucosamine 6-phosphate (R00768, EC 2.6.1.16). Catalysed by glutamine---fructose-6-phosphate transaminase (isomerizing): Drose_05245.
Step 2: D-Glucosamine 6-phosphate => alpha-D-Glucosamine 1-phosphate. Reaction R02060.
Step 3: alpha-D-Glucosamine 1-phosphate => N-Acetyl-alpha-D-glucosamine 1-phosphate. Acetyl-CoA + alpha-D-Glucosamine 1-phosphate <=> CoA + N-Acetyl-alpha-D-glucosamine 1-phosphate (R05332, EC 2.3.1.157). Catalysed by bifunctional UDP-N-acetylglucosamine pyrophosphorylase / glucosamine-1-phosphate N-acetyltransferase: glmU (Drose_03820).
Step 4: N-Acetyl-alpha-D-glucosamine 1-phosphate => UDP-N-acetyl-alpha-D-glucosamine. UTP + N-Acetyl-alpha-D-glucosamine 1-phosphate <=> Diphosphate + UDP-N-acetyl-alpha-D-glucosamine (R00416, EC 2.7.7.23). Catalysed by bifunctional UDP-N-acetylglucosamine pyrophosphorylase / glucosamine-1-phosphate N-acetyltransferase: glmU.
Step 5: UDP-N-acetyl-alpha-D-glucosamine => UDP-N-acetyl-3-(1-carboxyvinyl)-D-glucosamine. Phosphoenolpyruvate + UDP-N-acetyl-alpha-D-glucosamine <=> UDP-N-acetyl-3-(1-carboxyvinyl)-D-glucosamine + Orthophosphate (R00660, EC 2.5.1.7). Catalysed by UDP-N-acetylglucosamine 1-carboxyvinyltransferase: murA (Drose_07185), murA (Drose_29980).
Step 6: UDP-N-acetyl-3-(1-carboxyvinyl)-D-glucosamine => UDP-N-acetylmuramate. Reaction R03191 or R03192.

## UDP-Glc biosynthesis, Glc => UDP-Glc (module M00549, complete in this genome)
Step 1: alpha-D-Glucose => alpha-D-Glucose 6-phosphate. ATP + alpha-D-Glucose <=> ADP + alpha-D-Glucose 6-phosphate (R01786, EC 2.7.1.2). Catalysed by glucokinase: Drose_02280, Drose_24175, Drose_29790.
Step 2: alpha-D-Glucose 6-phosphate => D-Glucose 1-phosphate. D-Glucose 1-phosphate <=> alpha-D-Glucose 6-phosphate (R00959, EC 5.4.2.2). Catalysed by phosphoglucomutase: pgm (Drose_19830).
Step 3: D-Glucose 1-phosphate => UDP-glucose. UTP + D-Glucose 1-phosphate <=> Diphosphate + UDP-glucose (R00289, EC 2.7.7.9). Catalysed by UTP--glucose-1-phosphate uridylyltransferase: Drose_03630.

## GDP-Man biosynthesis, Fru-6P => GDP-Man (module M01000, complete in this genome)
Step 1: D-Fructose 6-phosphate <=> D-Mannose 6-phosphate. D-Mannose 6-phosphate <=> D-Fructose 6-phosphate (R00772, EC 5.3.1.8). Catalysed by mannose-6-phosphate isomerase: manA (Drose_33065).
Step 2: D-Mannose 6-phosphate <=> D-Mannose 1-phosphate (R01818, EC 5.4.2.8). Catalysed by phosphomannomutase: Drose_04605.
Step 3: D-Mannose 1-phosphate => GDP-mannose. GTP + D-Mannose 1-phosphate <=> Diphosphate + GDP-mannose (R00885, EC 2.7.7.13). Catalysed by mannose-1-phosphate guanylyltransferase: Drose_33175.

## UDP-Gal biosynthesis, Gal => UDP-Gal (module M00554, complete in this genome)
Step 1: alpha-D-Galactose => alpha-D-Galactose 1-phosphate. ATP + alpha-D-Galactose <=> ADP + alpha-D-Galactose 1-phosphate (R01092, EC 2.7.1.6). Catalysed by galactokinase: galK (Drose_30490).
Step 2: alpha-D-Galactose 1-phosphate => UDP-alpha-D-galactose. UDP-glucose + alpha-D-Galactose 1-phosphate <=> D-Glucose 1-phosphate + UDP-alpha-D-galactose (R00955, EC 2.7.7.12). Catalysed by UDPglucose--hexose-1-phosphate uridylyltransferase: galT (Drose_30485).

## Further reactions
* Sedoheptulose 7-phosphate <=> D-glycero-beta-D-manno-Heptose 7-phosphate (R05645, EC 5.3.1.28). Catalysed by D-sedoheptulose 7-phosphate isomerase: Drose_17360.
* D-Glucose 1-phosphate => CDP-glucose. CTP + D-Glucose 1-phosphate <=> Diphosphate + CDP-glucose (R00956, EC 2.7.7.33). Catalysed by glucose-1-phosphate cytidylyltransferase: Drose_07360.
* GDP-mannose => GDP-4-dehydro-6-deoxy-D-mannose. GDP-mannose <=> GDP-4-dehydro-6-deoxy-D-mannose + H2O (R00888, EC 4.2.1.47). Catalysed by GDPmannose 4,6-dehydratase: Drose_26855.
* Sedoheptulose 7-phosphate <=> D-glycero-alpha-D-manno-Heptose 7-phosphate (R09769, EC 5.3.1.28). Catalysed by D-sedoheptulose 7-phosphate isomerase: Drose_17360.
* dTDP-4-oxo-6-deoxy-D-glucose => dTDP-4-amino-4,6-dideoxy-D-galactose. dTDP-4-amino-4,6-dideoxy-D-galactose + 2-Oxoglutarate <=> dTDP-4-oxo-6-deoxy-D-glucose + L-Glutamate (R04438, EC 2.6.1.59). Catalysed by dTDP-4-amino-4,6-dideoxygalactose transaminase: rffA (Drose_36865).
* UDP-N-acetyl-alpha-D-glucosamine <=> UDP-N-acetyl-D-mannosamine (R00420, EC 5.1.3.14). Catalysed by UDP-N-acetylglucosamine 2-epimerase (non-hydrolysing): wecB (Drose_10535).
* UDP-glucose <=> UDP-alpha-D-galactose (R00291, EC 5.1.3.2). Catalysed by UDP-glucose 4-epimerase: Drose_02050.
* D-Glucose 1-phosphate => ADP-glucose. ATP + D-Glucose 1-phosphate <=> Diphosphate + ADP-glucose (R00948, EC 2.7.7.27). Catalysed by glucose-1-phosphate adenylyltransferase: glgC (Drose_17675).
* dTDP-6-deoxy-beta-L-talose <=> dTDP-L-rhamnose (R10279, EC 5.1.3.25). Catalysed by dTDP-L-rhamnose 4-epimerase: Drose_10075.
* alpha-D-Glucose 6-phosphate <=> D-Fructose 6-phosphate (R13199, EC 5.3.1.9). Catalysed by glucose-6-phosphate isomerase: pgi (Drose_20945).

## Modules complete in this genome
* UDP-Glc biosynthesis, Glc => UDP-Glc (M00549)
* UDP-Gal biosynthesis, Gal => UDP-Gal (M00554)
* dTDP-L-Rha biosynthesis, Glc-1P => dTDP-L-Rha (M00793)
* UDP-GlcNAc biosynthesis, prokaryotes, Fru-6P => UDP-GlcNAc (M00909)
* UDP-MurNAc biosynthesis, Fru-6P => UDP-MurNAc (M00995)
* GDP-Man biosynthesis, Fru-6P => GDP-Man (M01000)
